Aromatic Compounds Degradation, B Ketoadipate pathway in Bdellovibrio bacteriovorus EC13
Subsystem of EMBL GEMs Bdellovibrio bacteriovorus EC13, a genome-scale metabolic model of Bdellovibrio bacteriovorus EC13. It holds 6 reactions and 1 gene.
The model file names no subsystems; reactions are grouped by the subsystem or pathway that their identifiers have in BiGG, VMH, KEGG or MetaCyc, so a group may be only a fragment of its pathway.

1. Dehydroshikimate dehydratase (DHSKDH), EC 4.2.1.118
   3-Dehydroshikimate → H2O + 3,4-Dihydroxybenzoate  (cytosol)

2. Protocatechuate 3 4 dioxygenase (PCADYOX), EC 1.13.11.3
   O2 + 3,4-Dihydroxybenzoate → 2 H+ + Cis,cis-Butadiene-1,2,4-tricarboxylate  (cytosol)

3. MUCCY kt (MUCCY_kt), EC 5.5.1.2
   H+ + Cis,cis-Butadiene-1,2,4-tricarboxylate → 4-Carboxymuconolactone  (cytosol)

4. 4CMLCL kt (4CMLCL_kt), EC 4.1.1.44
   H+ + 4-Carboxymuconolactone → CO2 + 5-Oxo-4,5-dihydrofuran-2-acetate  (cytosol)

5. 3-oxoadipate enol-lactone hydrolase (OXOAEL), EC 3.1.1.24
   H2O + 5-Oxo-4,5-dihydrofuran-2-acetate → H+ + 3-Oxoadipate  (cytosol)
   Genes: WP_063205809.1

6. 3-oxoadipate CoA-transferase (3OADPCOAT), EC 2.8.3.6
   Succinyl-CoA + 3-Oxoadipate → 3-Oxoadipyl-CoA + Succinate  (cytosol)